Carbapenem biosynthesis - Erwinia amylovora CFBP1430
KEGG pathway eam00332
Organism: Erwinia amylovora CFBP1430 (Prokaryotes > Bacteria > Enterobacteria > Erwinia)
Derived from the reference map by orthology, which does not show that the pathway is active here.
Class: Metabolism > Biosynthesis of other secondary metabolites

Carbapenems are broad-spectrum beta-lactam antibiotics, which are often considered as the antibiotics of last resort. A naturally occurring carbapenem, thienamycin, was first discovered in Streptomyces cattleya. This diagram shows how a simple carbapenem, carbapenem-3-carboxylate, is synthesized from malonyl-CoA and pyrroline-5-carboxylate. For structurally complex carbapenems, such as thienamycin, olivanic acid, epi-thienamycin and carbapenems of the OA-6129 group, uncertainty remains about the mechanism and timing for the inversion of the C-5 carbapenam bridgehead, the desaturation of the C-2/C-3 bond and the attachment of the C-2 and C-6 side chains.

Reactions
  L-Glutamate => L-Glutamyl 5-phosphate. ATP + L-Glutamate <=> ADP + L-Glutamyl 5-phosphate (R00239, EC 2.7.2.11). Catalysed by glutamate 5-kinase: proB (EAMY_0889).
  L-Glutamyl 5-phosphate => L-Glutamate 5-semialdehyde. L-Glutamate 5-semialdehyde + Orthophosphate + NADP+ <=> L-Glutamyl 5-phosphate + NADPH + H+ (R03313, EC 1.2.1.41). Catalysed by glutamate-5-semialdehyde dehydrogenase: proA (EAMY_0890).
